Cardiolipin Biosynthesis CL(14:0/14:1(9Z)/16:1(9Z)/28:1(11Z)) (PW008595)

Organism: Saccharomyces cerevisiae S288C
Source: YMDB

Reactions of these enzymes among the pathway's metabolites
1. PA(14:0/14:1(9Z)) + Hydrogen Ion + Cytidine triphosphate => Pyrophosphate + CDP-DG(14:0/14:1(9Z)); enzyme: Phosphatidate cytidylyltransferase (CDS1), Phosphatidate cytidylyltransferase, mitochondrial (TAM41)
2. CDP-DG(14:0/14:1(9Z)) + Glycerol 3-phosphate => PGP(16:0/16:0) + Hydrogen Ion + Cytidine monophosphate; enzyme: CDP-diacylglycerol--glycerol-3-phosphate 3-phosphatidyltransferase (PGS1)
3. PGP(16:0/16:0) + water => phosphate + PG(16:0/16:0); enzyme: Phosphatidylglycerophosphatase GEP4, mitochondrial (GEP4)
4. PG(16:0/16:0) + CDP-DG(16:1(9Z)/28:1(11Z)) => Cytidine monophosphate + Hydrogen Ion + CL(14:0/14:1(9Z)/16:1(9Z)/28:1(11Z)); enzyme: Cardiolipin synthase (CRD1)
5. CL(14:0/14:1(9Z)/16:1(9Z)/28:1(11Z)) => 1-MLCL(0:0/14:0/14:1(9Z)/16:1(9Z)); enzyme: Cld1p (N1P9W4)
6. 2-MLCL(14:0/14:1(9Z)/16:1(9Z)/0:0) => CL(14:0/14:1(9Z)/16:1(9Z)/28:1(11Z)); enzyme: Taz1p (N1NWI7)

Proteins
Probable 1-acyl-sn-glycerol-3-phosphate acyltransferase (SLC1, YDL052C, P33333); Glycerol-3-phosphate O-acyltransferase 1 (GPT1, YBL011W, P32784); Glycerol-3-phosphate O-acyltransferase 2 (GPT2, YKR067W, P36148); Lysophospholipid acyltransferase (ALE1, YOR175C, Q08548); CDP-diacylglycerol--glycerol-3-phosphate 3-phosphatidyltransferase (PGS1, YCL004W, P25578); Phosphatidate cytidylyltransferase (CDS1, YBR029C, P38221); Cardiolipin synthase (CRD1, YDL142C, Q07560); Lipase 5 (TGL5, YOR081C, Q12043); Lipase 4 (TGL4, YKR089C, P36165); Phosphatidylglycerophosphatase GEP4, mitochondrial (GEP4, YHR100C, P38812); Taz1p (N1NWI7); Cld1p (N1P9W4); Mitochondrial distribution and morphology protein 35 (MDM35, YKL053C-A, O60200); Mitochondrial distribution and morphology protein 10 (MDM10, YAL010C, P18409); Maintenance of mitochondrial morphology protein 1 (MMM1, YLL006W, P41800); Mitochondrial distribution and morphology protein 34 (MDM34, YGL219C, P53083); Phosphatidate cytidylyltransferase, mitochondrial (TAM41, YGR046W, P53230); Protein UPS1, mitochondrial (UPS1, YLR193C, Q05776); Lysophosphatidic acid:oleoyl-CoA acyltransferase 1 (LOA1, YPR139C, Q06508); Mitochondrial distribution and morphology protein 12 (MDM12, YOL009C, Q92328)

Metabolites
Coenzyme A; Glycerol 3-phosphate; Pyrophosphate; LPA(16:0/0:0); Cytidine triphosphate; Palmityl-CoA; Dihydroxyacetone phosphate; Cytidine monophosphate; NADPH; NADP; hexadec-2-enoyl-CoA; palmitoyl-CoA; hydron; water; phosphate; PA(16:0/16:1(9Z)); CL(14:0/14:1(9Z)/16:1(9Z)/28:1(11Z)); 1-MLCL(0:0/14:0/14:1(9Z)/16:1(9Z)); 2-MLCL(14:0/14:1(9Z)/16:1(9Z)/0:0); CDP-DG(14:0/14:1(9Z)); CDP-DG(16:1(9Z)/28:1(11Z)); PA(14:0/14:1(9Z)); PGP(16:0/16:0); PG(16:0/16:0); Glycerone phosphate